One subsystem of Path2Models BMID000000142087, a genome-scale metabolic model of Bacillus thuringiensis serovar kurstaki str. HD73: 21 reactions and 25 genes.
The model assigns no subsystems; reactions are grouped by the KEGG pathway of their KEGG reaction, so a group may be only a fragment of its pathway. Arrows are two-way because the pipeline did not curate directions.

1. Acetyl-CoA:acetyl-CoA C-acetyltransferase, EC 2.3.1.16, 2.3.1.9
   CoA + acetoacetyl-CoA(4-) <=> 2 acetyl-CoA(4-)  (intracellular)
   Genes: HD73_3901 or HD73_4309 or HD73_5751

2. (S)-3-hydroxy-3-methylglutaryl-CoA acetoacetate-lyase (acetyl-CoA-forming), EC 4.1.3.4
   acetoacetate + acetyl-CoA(4-) <=> (3S)-3-hydroxy-3-methylglutaryl-CoA(5-)  (intracellular)
   Genes: HD73_3473

3. R07599, EC 1.2.4.4
   2 H(+) + 3-methyl-2-oxobutanoate + Thiamine diphosphate <=> CO(2) + 2-Methyl-1-hydroxypropyl-TPP  (intracellular)
   Genes: HD73_4463 or HD73_4464

4. R07600, EC 1.2.4.4
   H(+) + [Dihydrolipoyllysine-residue (2-methylpropanoyl)transferase] S-(2-methylpropanoyl)dihydrolipoyllysine + Thiamine diphosphate <=> 2-Methyl-1-hydroxypropyl-TPP + Enzyme N6-(lipoyl)lysine  (intracellular)
   Genes: HD73_4463 or HD73_4464

5. enzyme N6-(dihydrolipoyl)lysine:NAD+ oxidoreductase, EC 1.8.1.4
   H(+) + NADH(2-) + Enzyme N6-(lipoyl)lysine <=> dihydrolipoylprotein + NAD(+)  (intracellular)
   Genes: HD73_3217 or HD73_4253 or HD73_4465 or HD73_1488 or HD73_1489 or HD73_4059 or HD73_4060 or HD73_4462 or HD73_4463 or HD73_4464 or HD73_3213 or HD73_3215 or HD73_3216 or HD73_4254 or HD73_4255 or HD73_4256

6. (S)-2-methylbutanoyl-CoA:enzyme N6-(dihydrolipoyl)lysine S-(2-methylbutanoyl)transferase, EC 2.3.1.168
   dihydrolipoylprotein + 2-methylbutanoyl-CoA <=> CoA + [Dihydrolipoyllysine-residue (2-methylpropanoyl)transferase] S-(2-methylbutanoyl)dihydrolipoyllysine  (intracellular)
   Genes: HD73_4462 or HD73_3217 or HD73_4253 or HD73_4463 or HD73_4464 or HD73_4465

7. R07604, EC 1.2.4.4
   H(+) + [Dihydrolipoyllysine-residue (2-methylpropanoyl)transferase] S-(2-methylbutanoyl)dihydrolipoyllysine + Thiamine diphosphate <=> 2-Methyl-1-hydroxybutyl-TPP + Enzyme N6-(lipoyl)lysine  (intracellular)
   Genes: HD73_4463 or HD73_4464 or HD73_3217 or HD73_4253 or HD73_4462 or HD73_4465

8. R07603, EC 1.2.4.4
   2 H(+) + (S)-3-methyl-2-oxovalerate + Thiamine diphosphate <=> CO(2) + 2-Methyl-1-hydroxybutyl-TPP  (intracellular)
   Genes: HD73_4463 or HD73_4464 or HD73_3217 or HD73_4253 or HD73_4462 or HD73_4465

9. (S)-Methylmalonate semialdehyde:NAD+ oxidoreductase (CoA-propanoylating), EC 1.2.1.27
   CoA + NAD(+) + (S)-methylmalonate semialdehyde <=> NADH(2-) + CO(2) + propionyl-CoA(4-)  (intracellular)
   Genes: HD73_2577

10. R07601, EC 1.2.4.4
   2 H(+) + 4-methyl-2-oxopentanoate + Thiamine diphosphate <=> CO(2) + 3-Methyl-1-hydroxybutyl-TPP  (intracellular)
   Genes: HD73_4463 or HD73_4464

11. R07602, EC 1.2.4.4
   H(+) + [Dihydrolipoyllysine-residue (2-methylpropanoyl)transferase] S-(3-methylbutanoyl)dihydrolipoyllysine + Thiamine diphosphate <=> 3-Methyl-1-hydroxybutyl-TPP + Enzyme N6-(lipoyl)lysine  (intracellular)
   Genes: HD73_4463 or HD73_4464

12. (3R)-beta-leucine:NAD+ oxidoreductase(deaminating), EC 1.4.1.9
   H2O + (3R)-beta-leucine zwitterion + NAD(+) <=> H(+) + NADH(2-) + NH4(+) + 3-oxo-4-methylpentanoate  (intracellular)
   Genes: HD73_4467

13. L-leucine:NAD+ oxidoreductase (deaminating), EC 1.4.1.9
   H(+) + NADH(2-) + NH4(+) + 4-methyl-2-oxopentanoate <=> L-leucine zwitterion + H2O + NAD(+)  (intracellular)
   Genes: HD73_4467 or HD73_1626 or HD73_2025

14. L-Leucine:2-oxoglutarate aminotransferase, EC 2.6.1.42, 2.6.1.6, 2.6.1.67
   4-methyl-2-oxopentanoate + L-glutamate <=> L-leucine zwitterion + 2-oxoglutarate  (intracellular)
   Genes: HD73_1626 or HD73_2025 or HD73_4467

15. L-Valine:2-oxoglutarate aminotransferase, EC 2.6.1.42, 2.6.1.6
   3-methyl-2-oxobutanoate + L-glutamate <=> L-valine zwitterion + 2-oxoglutarate  (intracellular)
   Genes: HD73_1626 or HD73_2025 or HD73_4467

16. L-Isoleucine:2-oxoglutarate aminotransferase, EC 2.6.1.42, 2.6.1.67
   2-oxoglutarate + L-isoleucine zwitterion <=> (S)-3-methyl-2-oxovalerate + L-glutamate  (intracellular)
   Genes: HD73_1626 or HD73_2025 or HD73_4467

17. L-Isoleucine:oxygen oxidoreductase (deaminating), EC 1.4.3.2
   H2O + L-isoleucine zwitterion + dioxygen <=> NH4(+) + hydrogen peroxide + (S)-3-methyl-2-oxovalerate  (intracellular)
   Genes: HD73_1626 or HD73_2025

18. L-Valine:NAD+ oxidoreductase(deaminating), EC 1.4.1.23, 1.4.1.9
   H(+) + NADH(2-) + NH4(+) + 3-methyl-2-oxobutanoate <=> L-valine zwitterion + H2O + NAD(+)  (intracellular)
   Genes: HD73_4467 or HD73_1626 or HD73_2025

19. 2-methylpropanoyl-CoA:enzyme N6-(dihydrolipoyl)lysine S-(2-methylpropanoyl)transferase, EC 2.3.1.168
   dihydrolipoylprotein + isobutyryl-CoA <=> CoA + [Dihydrolipoyllysine-residue (2-methylpropanoyl)transferase] S-(2-methylpropanoyl)dihydrolipoyllysine  (intracellular)
   Genes: HD73_4462

20. 3-methylbutanoyl-CoA:enzyme N6-(dihydrolipoyl)lysine S-(3-methylbutanoyl)transferase, EC 2.3.1.168
   dihydrolipoylprotein + isovaleryl-CoA <=> CoA + [Dihydrolipoyllysine-residue (2-methylpropanoyl)transferase] S-(3-methylbutanoyl)dihydrolipoyllysine  (intracellular)
   Genes: HD73_4462

21. Methylmalonyl-CoA epimerase, EC 5.1.99.1
   (R)-methylmalonyl-CoA(5-) <=> (S)-methylmalonyl-CoA(5-)  (intracellular)
   Genes: HD73_2077

Genes: HD73_3217, HD73_4253, HD73_4465, HD73_1488, HD73_1489, HD73_4059, HD73_4060, HD73_4462, HD73_4463, HD73_4464, HD73_3213, HD73_3215, HD73_3216, HD73_4254, HD73_4255, HD73_4256, HD73_3901, HD73_4309, HD73_5751, HD73_3473, HD73_4467, HD73_1626, HD73_2025, HD73_2077, HD73_2577

Subsystem: Valine, leucine and isoleucine degradation